One subsystem of Path2Models BMID000000141257, a genome-scale metabolic model of Bacillus thuringiensis (strain BMB171): 79 reactions and 94 genes.
The model assigns no subsystems; reactions are grouped by the KEGG pathway of their KEGG reaction, so a group may be only a fragment of its pathway. Arrows are two-way because the pipeline did not curate directions.

1. ATP:UMP phosphotransferase, EC 2.7.4.14, 2.7.4.22, 2.7.4.25, 2.7.4.4
   UDP + ADP <=> ATP + UMP(2-)  (intracellular)
   Genes: BMB171_C1604 or BMB171_C3490 or BMB171_C1330 or MetaCyc_GJBQ_1443_MONOMER or MetaCyc_GJBQ_1717_MONOMER or MetaCyc_GJBQ_3606_MONOMER

2. UMP:diphosphate phospho-alpha-D-ribosyltransferase, EC 2.4.2.9
   uracil + 5-phosphoribosyl diphosphate <=> diphosphate(3-) + UMP(2-)  (intracellular)
   Genes: BMB171_C3556 or BMB171_C4912 or MetaCyc_GJBQ_5057_MONOMER

3. Orotidine-5'-phosphate:diphosphate phospho-alpha-D-ribosyl-transferase, EC 2.4.2.10
   orotate + 5-phosphoribosyl diphosphate <=> diphosphate(3-) + orotidine 5'-phosphate(3-)  (intracellular)
   Genes: BMB171_C3547 or MetaCyc_GJBQ_3663_MONOMER

4. orotidine-5'-phosphate carboxy-lyase (UMP-forming), EC 4.1.1.23
   H(+) + orotidine 5'-phosphate(3-) <=> CO(2) + UMP(2-)  (intracellular)
   Genes: BMB171_C3548 or MetaCyc_GJBQ_3664_MONOMER

5. ATP:uridine 5'-phosphotransferase, EC 2.7.1.48
   H(+) + ADP + UMP(2-) <=> uridine + ATP  (intracellular)
   Genes: BMB171_C2690 or BMB171_C2756 or BMB171_C4042 or MetaCyc_GJBQ_2368_MONOMER or MetaCyc_GJBQ_2805_MONOMER or MetaCyc_GJBQ_2871_MONOMER or MetaCyc_GJBQ_4159_MONOMER

6. UTP:uridine 5'-phosphotransferase, EC 2.7.1.48
   2 H(+) + UDP + UMP(2-) <=> UTP (3-) + uridine  (intracellular)
   Genes: BMB171_C2690 or BMB171_C2756 or BMB171_C4042

7. GTP:uridine 5'-phosphotransferase, EC 2.7.1.48
   H(+) + uridine + GTP <=> H(+) + GDP(2-) + UMP(2-)  (intracellular)
   Genes: BMB171_C2690 or BMB171_C2756 or BMB171_C4042 or MetaCyc_GJBQ_2368_MONOMER or MetaCyc_GJBQ_2805_MONOMER or MetaCyc_GJBQ_2871_MONOMER or MetaCyc_GJBQ_4159_MONOMER

8. GTP:cytidine 5'-phosphotransferase, EC 2.7.1.-, 2.7.1.48
   H(+) + cytidine + GTP <=> H(+) + GDP(2-) + CMP  (intracellular)
   Genes: BMB171_C2690 or BMB171_C2756 or BMB171_C4042

9. ITP:uridine 5'-phosphotransferase, EC 2.7.1.48
   2 H(+) + UMP(2-) + IDP <=> uridine + ITP(3-)  (intracellular)
   Genes: BMB171_C2690 or BMB171_C2756 or BMB171_C4042

10. ITP:cytidine 5'-phosphotransferase, EC 2.7.1.48
   2 H(+) + CMP + IDP <=> cytidine + ITP(3-)  (intracellular)
   Genes: BMB171_C2690 or BMB171_C2756 or BMB171_C4042

11. ATP:cytidine 5'-phosphotransferase, EC 2.7.1.-, 2.7.1.48, 2.7.1.76
   H(+) + CMP + ADP <=> ATP + cytidine  (intracellular)
   Genes: BMB171_C2690 or BMB171_C2756 or BMB171_C4042

12. UTP:cytidine 5'-phosphotransferase, EC 2.7.1.48
   2 H(+) + UDP + CMP <=> UTP (3-) + cytidine  (intracellular)
   Genes: BMB171_C2690 or BMB171_C2756 or BMB171_C4042

13. dATP:cytidine 5'-phosphotransferase, EC 2.7.1.48
   H(+) + CMP + dADP <=> dATP + cytidine  (intracellular)
   Genes: BMB171_C2690 or BMB171_C2756 or BMB171_C4042

14. dGTP:cytidine 5'-phosphotransferase, EC 2.7.1.48
   2 H(+) + CMP + dGDP <=> cytidine + dGTP(3-)  (intracellular)
   Genes: BMB171_C2690 or BMB171_C2756 or BMB171_C4042

15. dTTP:cytidine 5'-phosphotransferase, EC 2.7.1.48
   2 H(+) + dTDP + CMP <=> cytidine + dTTP(3-)  (intracellular)
   Genes: BMB171_C2690 or BMB171_C2756 or BMB171_C4042

16. dCTP:cytidine 5'-phosphotransferase, EC 2.7.1.48
   2 H(+) + CMP + dCDP <=> cytidine + dCTP(3-)  (intracellular)
   Genes: BMB171_C2690 or BMB171_C2756 or BMB171_C4042

17. dUTP:cytidine 5'-phosphotransferase, EC 2.7.1.48
   2 H(+) + CMP + dUDP <=> cytidine + dUTP(3-)  (intracellular)
   Genes: BMB171_C2690 or BMB171_C2756 or BMB171_C4042

18. Cytidine-5'-monophosphate phosphohydrolase, EC 3.1.3.1, 3.1.3.2, 3.1.3.5
   H2O + CMP <=> cytidine + phosphate  (intracellular)
   Genes: BMB171_C2836 or BMB171_C3767

19. Cytidine aminohydrolase, EC 3.5.4.5
   H(+) + H2O + cytidine <=> NH4(+) + uridine  (intracellular)
   Genes: BMB171_C1684 or BMB171_C3966 or MetaCyc_GJBQ_1797_MONOMER or MetaCyc_GJBQ_4083_MONOMER

20. UTP:ammonia ligase (ADP-forming), EC 6.3.4.2
   2 H(+) + CTP(3-) + ADP + phosphate <=> UTP (3-) + NH4(+) + ATP  (intracellular)
   Genes: BMB171_C4934

21. dCMP aminohydrolase, EC 3.5.4.12, 3.5.4.14
   H(+) + H2O + dCMP(2-) <=> NH4(+) + dUMP  (intracellular)
   Genes: BMB171_C3990

22. ATP:dUMP phosphotransferase, EC 2.7.4.14, 2.7.4.22, 2.7.4.25, 2.7.4.4, 2.7.4.9, 2.7.4.-
   dUDP + ADP <=> dUMP + ATP  (intracellular)
   Genes: BMB171_C0025

23. ATP:deoxyuridine 5'-phosphotransferase, EC 2.7.1.21, 2.7.1.76
   H(+) + dUMP + ADP <=> ATP + 2'-deoxyuridine  (intracellular)
   Genes: BMB171_C4927 or MetaCyc_GJBQ_5072_MONOMER

24. Deoxycytidine aminohydrolase, EC 3.5.4.14, 3.5.4.5
   H(+) + H2O + 2'-deoxycytidine <=> NH4(+) + 2'-deoxyuridine  (intracellular)
   Genes: BMB171_C1684 or BMB171_C3966

25. deoxyuridine:orthophosphate 2-deoxy-D-ribosyltransferase, EC 2.4.2.1, 2.4.2.2, 2.4.2.23, 2.4.2.4
   2'-deoxyuridine + phosphate <=> uracil + 2-deoxy-alpha-D-ribose 1-phosphate(2-)  (intracellular)
   Genes: BMB171_C1297 or BMB171_C3751 or MetaCyc_GJBQ_1796_MONOMER or MetaCyc_GJBQ_3866_MONOMER

26. thymidine:phosphate deoxy-alpha-D-ribosyltransferase, EC 2.4.2.2, 2.4.2.4
   thymidine + phosphate <=> thymine + 2-deoxy-alpha-D-ribose 1-phosphate(2-)  (intracellular)
   Genes: MetaCyc_GJBQ_1796_MONOMER or MetaCyc_GJBQ_3866_MONOMER

27. 5,6-Dihydrothymine:NAD+ oxidoreductase, EC 1.3.1.1
   H(+) + NADH(2-) + thymine <=> 5,6-dihydrothymine + NAD(+)  (intracellular)
   Genes: MetaCyc_GJBQ_658_MONOMER or MetaCyc_GJBQ_2984_MONOMER

28. (S)-dihydroorotate:NAD+ oxidoreductase, EC 1.3.1.14, 1.3.3.2, 1.3.99.11
   H(+) + NADH(2-) + orotate <=> (S)-dihydroorotate + NAD(+)  (intracellular)
   Genes: BMB171_C3549 or MetaCyc_GJBQ_3665_MONOMER or MetaCyc_GJBQ_3666_MONOMER

29. (S)-dihydroorotate amidohydrolase, EC 3.5.2.3
   H2O + (S)-dihydroorotate <=> H(+) + N-carbamoyl-L-aspartate(2-)  (intracellular)
   Genes: BMB171_C3553 or BMB171_C4486 or MetaCyc_GJBQ_509_MONOMER or MetaCyc_GJBQ_3669_MONOMER or MetaCyc_GJBQ_4605_MONOMER

30. carbamoyl-phosphate:L-aspartate carbamoyltransferase, EC 2.1.3.2
   H(+) + N-carbamoyl-L-aspartate(2-) + phosphate <=> carbamoyl phosphate(2-) + L-aspartate(1-)  (intracellular)
   Genes: BMB171_C3554 or MetaCyc_GJBQ_3670_MONOMER

31. hydrogen-carbonate:L-glutamine amido-ligase (ADP-forming, carbamate-phosphorylating), EC 6.3.5.5
   H2O + 2 ATP + L-glutamine zwitterion + bicarbonate <=> 2 H(+) + carbamoyl phosphate(2-) + 2 ADP + L-glutamate + phosphate  (intracellular)
   Genes: BMB171_C3551 or BMB171_C3552 or MetaCyc_GJBQ_3667_MONOMER or MetaCyc_GJBQ_3668_MONOMER

32. UTP:L-glutamine amido-ligase (ADP-forming), EC 6.3.4.2
   2 H(+) + CTP(3-) + ADP + L-glutamate + phosphate <=> UTP (3-) + H2O + ATP + L-glutamine zwitterion  (intracellular)
   Genes: BMB171_C4934 or MetaCyc_GJBQ_5079_MONOMER

33. UTP:RNA uridylyltransferase, EC 2.7.7.48, 2.7.7.52, 2.7.7.6
   diphosphate(3-) + A 3'-phosphopolynucleotide <=> UTP (3-) + A 3'-phosphopolynucleotide  (intracellular)
   Genes: BMB171_C0098 or BMB171_C0100 or BMB171_C0132 or BMB171_C3535 or BMB171_C4935

34. polyribonucleotide:phosphate uridylyltransferase, EC 2.7.7.8
   UDP + A 3'-phosphopolynucleotide <=> A 3'-phosphopolynucleotide + phosphate  (intracellular)
   Genes: BMB171_C3473

35. CTP:RNA cytidylyltransferase (DNA-directed), EC 2.7.7.48, 2.7.7.6
   A 3'-phosphopolynucleotide + CTP(3-) <=> diphosphate(3-) + A 3'-phosphopolynucleotide  (intracellular)
   Genes: BMB171_C0098 or BMB171_C0100 or BMB171_C0132 or BMB171_C3535 or BMB171_C4935

36. polyribonucleotide:phosphate cytidylyltransferase, EC 2.7.7.8
   CDP + A 3'-phosphopolynucleotide <=> A 3'-phosphopolynucleotide + phosphate  (intracellular)
   Genes: BMB171_C3473

37. Deoxycytidine triphosphate:DNA deoxynucleotidyltransferase (DNA-directed), EC 2.7.7.7
   diphosphate(3-) + DNA <=> dCTP(3-) + DNA  (intracellular)
   Genes: BMB171_C0002 or BMB171_C0018 or BMB171_C0026 or BMB171_C2416 or BMB171_C3287 or BMB171_C3483 or BMB171_C3987 or BMB171_C4230 or BMB171_C4246

38. dCTP:uridine 5'-phosphotransferase, EC 2.7.1.48
   2 H(+) + dCDP + UMP(2-) <=> uridine + dCTP(3-)  (intracellular)
   Genes: BMB171_C2690 or BMB171_C2756 or BMB171_C4042

39. 2'-Deoxyuridine 5'-triphosphate:oxydized-thioredoxin 2'-oxidoreductase, EC 1.17.4.2
   thioredoxin + CTP(3-) <=> thioredoxin disulfide + H2O + dCTP(3-)  (intracellular)
   Genes: BMB171_C3278

40. ATP:dCDP phosphotransferase, EC 2.7.4.6
   H(+) + ATP + dCDP <=> dCTP(3-) + ADP  (intracellular)
   Genes: BMB171_C1348 or MetaCyc_GJBQ_1461_MONOMER

41. dCTP aminohydrolase, EC 3.5.4.13, 3.5.4.14
   H(+) + H2O + dCTP(3-) <=> NH4(+) + dUTP(3-)  (intracellular)

42. dUTP:uridine 5'-phosphotransferase, EC 2.7.1.48
   2 H(+) + dUDP + UMP(2-) <=> uridine + dUTP(3-)  (intracellular)
   Genes: BMB171_C2690 or BMB171_C2756 or BMB171_C4042

43. 2'-Deoxyuridine 5'-triphosphate:oxydized-thioredoxin 2'-oxidoreductase, EC 1.17.4.2
   thioredoxin disulfide + H2O + dUTP(3-) <=> UTP (3-) + thioredoxin  (intracellular)
   Genes: BMB171_C3278

44. 2'-Deoxyuridine 5'-diphosphate:oxidized-thioredoxin 2'-oxidoreductase, EC 1.17.4.1
   thioredoxin + UDP <=> thioredoxin disulfide + H2O + dUDP  (intracellular)
   Genes: BMB171_C1196 or BMB171_C1197

45. ATP:dUDP phosphotransferase, EC 2.7.4.6
   H(+) + ATP + dUDP <=> dUTP(3-) + ADP  (intracellular)
   Genes: BMB171_C1348 or MetaCyc_GJBQ_1461_MONOMER

46. dUTP nucleotidohydrolase, EC 3.6.1.19, 3.6.1.23
   H2O + dUTP(3-) <=> H(+) + diphosphate(3-) + dUMP  (intracellular)
   Genes: BMB171_C4139

47. 5,10-Methylenetetrahydrofolate:dUMP C-methyltransferase, EC 2.1.1.45
   (6R)-5,10-methylenetetrahydrofolate + dUMP <=> dTMP + dihydrofolate(2-)  (intracellular)
   Genes: BMB171_C1971 or MetaCyc_GJBQ_2084_MONOMER

48. ATP:dTMP phosphotransferase, EC 2.7.4.12, 2.7.4.9
   dTDP + ADP <=> dTMP + ATP  (intracellular)
   Genes: BMB171_C0025 or MetaCyc_GJBQ_32_MONOMER

49. Thymidylate 5'-phosphohydrolase, EC 3.1.3.35, 3.1.3.5
   H2O + dTMP <=> thymidine + phosphate  (intracellular)
   Genes: BMB171_C2836 or BMB171_C3767

50. ATP:thymidine 5'-phosphotransferase, EC 2.7.1.21
   H(+) + dTMP + ADP <=> ATP + thymidine  (intracellular)
   Genes: BMB171_C4927 or MetaCyc_GJBQ_5072_MONOMER

51. deoxythymidine triphosphate:DNA deoxynucleotidyltransferase (DNA-directed), EC 2.7.7.7
   diphosphate(3-) + DNA <=> dTTP(3-) + DNA  (intracellular)
   Genes: BMB171_C0002 or BMB171_C0018 or BMB171_C0026 or BMB171_C2416 or BMB171_C3287 or BMB171_C3483 or BMB171_C3987 or BMB171_C4230 or BMB171_C4246

52. dTTP:uridine 5'-phosphotransferase, EC 2.7.1.48
   2 H(+) + dTDP + UMP(2-) <=> uridine + dTTP(3-)  (intracellular)
   Genes: BMB171_C2690 or BMB171_C2756 or BMB171_C4042

53. ATP:dTDP phosphotransferase, EC 2.7.4.6
   H(+) + dTDP + ATP <=> dTTP(3-) + ADP  (intracellular)
   Genes: BMB171_C1348

54. dATP:uridine 5'-phosphotransferase, EC 2.7.1.48
   H(+) + dADP + UMP(2-) <=> dATP + uridine  (intracellular)
   Genes: BMB171_C2690 or BMB171_C2756 or BMB171_C4042

55. dGTP:uridine 5'-phosphotransferase, EC 2.7.1.48
   2 H(+) + dGDP + UMP(2-) <=> uridine + dGTP(3-)  (intracellular)
   Genes: BMB171_C2690 or BMB171_C2756 or BMB171_C4042

56. Uridine 5'-monophosphate phosphohydrolase, EC 3.1.3.1, 3.1.3.2, 3.1.3.25, 3.1.3.31, 3.1.3.5, 3.1.4.16
   H2O + UMP(2-) <=> uridine + phosphate  (intracellular)
   Genes: BMB171_C2836 or BMB171_C3767

57. Uridine:phosphate alpha-D-ribosyltransferase, EC 2.4.2.2, 2.4.2.3
   uridine + phosphate <=> uracil + alpha-D-ribose 1-phosphate(2-)  (intracellular)
   Genes: MetaCyc_GJBQ_1796_MONOMER or MetaCyc_GJBQ_3866_MONOMER

58. Cytidine:orthophosphate alpha-D-ribosyltransferase, EC 2.4.2.2
   cytidine + phosphate <=> alpha-D-ribose 1-phosphate(2-) + cytosine  (intracellular)
   Genes: BMB171_C1683 or BMB171_C3750

59. Cytidine ribohydrolase, EC 3.2.2.1, 3.2.2.3, 3.2.2.8
   H2O + cytidine <=> beta-D-ribose + cytosine  (intracellular)
   Genes: BMB171_C1683 or BMB171_C3750

60. Cytosine aminohydrolase, EC 3.5.4.1
   H(+) + H2O + cytosine <=> NH4(+) + uracil  (intracellular)
   Genes: MetaCyc_GJBQ_21_MONOMER

61. 5,6-Dihydrouracil:NAD+ oxidoreductase, EC 1.3.1.1
   H(+) + NADH(2-) + uracil <=> 5,6-dihydrouracil + NAD(+)  (intracellular)
   Genes: MetaCyc_GJBQ_658_MONOMER or MetaCyc_GJBQ_2984_MONOMER

62. Uridine triphosphate pyrophosphohydrolase, EC 3.1.3.31, 3.1.4.1, 3.6.1.19, 3.6.1.23, 3.6.1.8, 3.6.1.9
   H(+) + diphosphate(3-) + UMP(2-) <=> UTP (3-) + H2O  (intracellular)
   Genes: BMB171_C4139

63. ATP:UDP phosphotransferase, EC 2.7.4.6
   H(+) + UDP + ATP <=> UTP (3-) + ADP  (intracellular)
   Genes: BMB171_C1348 or MetaCyc_GJBQ_1461_MONOMER

64. UTP phosphohydrolase, EC 3.1.3.31, 3.1.3.8, 3.6.1.15, 3.6.1.28, 3.6.1.3, 3.6.1.39, 3.6.1.5, 3.6.1.6, 3.6.1.9, 3.6.3.44, 3.6.4.1, 3.6.4.12, 3.6.4.13, 3.6.4.2, 3.6.4.8, 3.6.4.9
   H(+) + H(+) + UDP + phosphate <=> UTP (3-) + H2O  (intracellular)
   Genes: MetaCyc_GJBQ_4258_MONOMER

65. NADPH:oxidized-thioredoxin oxidoreductase, EC 1.6.4.5, 1.8.1.9
   H(+) + thioredoxin disulfide + NADPH <=> thioredoxin + NADP(+)  (intracellular)
   Genes: BMB171_C0328 or BMB171_C1328 or BMB171_C4541 or BMB171_C4747 or MetaCyc_GJBQ_398_MONOMER or MetaCyc_GJBQ_1441_MONOMER or MetaCyc_GJBQ_4685_MONOMER or MetaCyc_GJBQ_4892_MONOMER

66. 2'-Deoxycytidine diphosphate:oxidized-thioredoxin 2'-oxidoreductase, EC 1.17.4.1
   thioredoxin + CDP <=> thioredoxin disulfide + H2O + dCDP  (intracellular)
   Genes: BMB171_C1196 or BMB171_C1197 or MetaCyc_GJBQ_1309_MONOMER or MetaCyc_GJBQ_1310_MONOMER

67. ATP:dCMP phosphotransferase, EC 2.7.4.14, 2.7.4.25, 2.7.4.-
   dCDP + ADP <=> dCMP(2-) + ATP  (intracellular)
   Genes: BMB171_C1330 or MetaCyc_GJBQ_1443_MONOMER

68. ATP:deoxycitidine 5'-phosphotransferase, EC 2.7.1.145, 2.7.1.21, 2.7.1.74, 2.7.1.76
   H(+) + dCMP(2-) + ADP <=> ATP + 2'-deoxycytidine  (intracellular)
   Genes: BMB171_C0014

69. 2'-Deoxycytidine 5'-monophosphate phosphohydrolase, EC 3.1.3.-, 3.1.3.5
   H2O + dCMP(2-) <=> 2'-deoxycytidine + phosphate  (intracellular)
   Genes: BMB171_C2836 or BMB171_C3767

70. dCDP nucleotidohydrolase, EC 3.6.1.12, 3.6.1.15, 3.6.1.19, 3.6.1.6, 3.6.1.9
   H2O + dCDP <=> H(+) + dCMP(2-) + phosphate  (intracellular)
   Genes: BMB171_C1330

71. (S)-dihydroorotate:fumarate oxidoreductase, EC 1.3.98.1
   orotate + succinate(2-) <=> (S)-dihydroorotate + fumarate(2-)  (intracellular)
   Genes: BMB171_C3549

72. (S)-dihydroorotate:quinone oxidoreductase, EC 1.3.5.2
   orotate + a quinol <=> a quinone + (S)-dihydroorotate  (intracellular)
   Genes: BMB171_C3549

73. UDP phosphohydrolase, EC 3.1.3.31, 3.6.1.15, 3.6.1.22, 3.6.1.42, 3.6.1.5, 3.6.1.6, 3.6.1.9, 3.6.4.9
   UDP + H2O <=> H(+) + UMP(2-) + phosphate  (intracellular)

74. 2',3'-Cyclic UMP 3'-nucleotidohydrolase, EC 3.1.4.16
   H2O + 2',3'-cyclic UMP <=> H(+) + 3'-UMP  (intracellular)
   Genes: BMB171_C2450 or BMB171_C3357 or BMB171_C3788

75. 2',3'-Cyclic CMP 3'-nucleotidohydrolase, EC 3.1.4.16
   H2O + 2',3'-cyclic CMP <=> H(+) + 3'-CMP  (intracellular)
   Genes: BMB171_C2450 or BMB171_C3357 or BMB171_C3788

76. ATP:CDP phosphotransferase, EC 2.7.4.3, 2.7.4.6
   H(+) + CDP + ATP <=> CTP(3-) + ADP  (intracellular)
   Genes: BMB171_C1348 or MetaCyc_GJBQ_1461_MONOMER

77. CTP phosphohydrolase, EC 3.1.3.2, 3.1.3.8, 3.1.4.16, 3.1.4.37, 3.6.1.15, 3.6.1.28, 3.6.1.3, 3.6.1.5, 3.6.1.6, 3.6.1.9, 3.6.3.44, 3.6.4.1, 3.6.4.12, 3.6.4.13, 3.6.4.2, 3.6.4.8, 3.6.4.9
   H2O + CTP(3-) <=> H(+) + CDP + phosphate  (intracellular)
   Genes: MetaCyc_GJBQ_4258_MONOMER

78. ATP:CMP phosphotransferase, EC 2.7.4.14, 2.7.4.25, 2.7.4.3
   CDP + ADP <=> ATP + CMP  (intracellular)
   Genes: BMB171_C1330 or MetaCyc_GJBQ_1443_MONOMER

79. CDP phosphohydrolase, EC 3.1.3.2, 3.1.3.31, 3.1.4.16, 3.1.4.37, 3.6.1.15, 3.6.1.5, 3.6.1.6, 3.6.1.9, 3.6.4.9
   H2O + CDP <=> H(+) + CMP + phosphate  (intracellular)

Subsystem: Pyrimidine metabolism